Path2Models BMID000000142593: Styrene degradation
Organism: Brucella melitensis NI
2 reactions and 2 genes.
The model assigns no subsystems; reactions are grouped by the KEGG pathway of their KEGG reaction, so a group may be only a fragment of its pathway. Arrows are two-way because the pipeline did not curate directions.

- H(+) + H2O + 2-phenylacetamide ⇌ H(+) + NH4(+) + phenylacetate in the intracellular. 2-phenylacetamide amidohydrolase (EC 3.5.1.4), encoded by BMNI_II0096 or BMNI_II1045. KEGG R02540.
- H2O + acrylamide ⇌ acrylate + NH4(+) in the intracellular. R05551 (EC 3.5.1.4, 3.5.1.49), encoded by BMNI_II0096 or BMNI_II1045. KEGG R05551.

Genes: BMNI_II0096, BMNI_II1045